Purine metabolism in Apilactobacillus kunkeei DSM 12361 = ATCC 700308
Subsystem of Lactobacillus kunkeei DSM 12361 = ATCC 700308 (Tjmoutinho/Lactobacillus), a genome-scale metabolic model of Apilactobacillus kunkeei DSM 12361 = ATCC 700308. It holds 41 reactions and 33 genes.
The model file names no subsystems; reactions are grouped by the subsystem or pathway that their identifiers have in BiGG, VMH, KEGG or MetaCyc, so a group may be only a fragment of its pathway.

- H2O + ATP => ADP + Phosphate + H+ in the cytosol. ATP phosphohydrolase (protein-secreting) (EC 3.6.1.15, 3.6.1.3, 3.6.1.5), encoded by 1423768_._4_._peg_._1261 or 1423768_._4_._peg_._840.
- H2O + Guanosine 3',5'-bis(diphosphate) => PPi + GDP in the cytosol. guanosine-3',5'-bis(diphosphate) 3'-diphosphohydrolase (EC 3.1.7.2), encoded by 1423768_._4_._peg_._523.
- ATP + AMP + H+ <=> 2 ADP in the cytosol. ATP:AMP phosphotransferase (EC 2.7.4.3), encoded by 1423768_._4_._peg_._782.
- GTP + trdrd => H2O + dGTP + trdox in the cytosol. 2'-Deoxyguanosine 5'-triphosphate:oxydized-thioredoxin 2'-oxidoreductase (EC 1.17.4.2), encoded by 1423768_._4_._peg_._323.
- ATP + Deoxyguanosine <=> ADP + H+ + dGMP in the cytosol. ATP:deoxyguanosine 5'-phosphotransferase (EC 2.7.1.113), encoded by ((1423768_._4_._peg_._742 or 1423768_._4_._peg_._814) and (1423768_._4_._peg_._742 or 1423768_._4_._peg_._814)) or (1423768_._4_._peg_._742 or 1423768_._4_._peg_._814).
- ATP + H+ + dGMP <=> ADP + dGDP in the cytosol. ATP:(d)GMP phosphotransferase (EC 2.7.4.12, 2.7.4.8), encoded by 1423768_._4_._peg_._618 or 1423768_._4_._peg_._618.
- H2O + Adenosine <=> D-Ribose + Adenine in the cytosol. Adenosine ribohydrolase (EC 3.2.2.1, 3.2.2.7, 3.2.2.8), encoded by 1423768_._4_._peg_._1077.
- H2O + Xanthosine <=> D-Ribose + XAN in the cytosol. Xanthosine ribohydrolase (EC 3.2.2.1, 3.2.2.8), encoded by 1423768_._4_._peg_._1077.
- H2O + Inosine <=> D-Ribose + HYXN in the cytosol. Inosine ribohydrolase (EC 3.2.2.1, 3.2.2.2, 3.2.2.8), encoded by 1423768_._4_._peg_._1077.
- H2O + Guanosine <=> D-Ribose + Guanine in the cytosol. Guanosine ribohydrolase (EC 3.2.2.1, 3.2.2.8), encoded by 1423768_._4_._peg_._1077.
- PRPP + Guanine => PPi + H+ + GMP in the cytosol. GMP:diphosphate 5-phospho-alpha-D-ribosyltransferase (EC 2.4.2.22, 2.4.2.7, 2.4.2.8), encoded by 1423768_._4_._peg_._1300.
- NADPH + 2 H+ + GMP => NADP + NH3 + IMP in the cytosol. inosine-5'-phosphate:NADP+ oxidoreductase (aminating) (EC 1.6.6.8, 1.7.1.7), encoded by 1423768_._4_._peg_._1055.
- GTP + L-Aspartate + IMP => Phosphate + GDP + 2 H+ + Adenylosuccinate in the cytosol. IMP:L-aspartate ligase (GDP-forming) (EC 6.3.4.4), encoded by 1423768_._4_._peg_._1054.
- Adenylosuccinate <=> AMP + Fumarate in the cytosol. N6-(1,2-dicarboxyethyl)AMP AMP-lyase (fumarate-forming) (EC 4.3.2.2), encoded by 1423768_._4_._peg_._1053 or 1423768_._4_._peg_._1053.
- SAICAR <=> H+ + Fumarate + AICAR in the cytosol. 1-(5'-Phosphoribosyl)-5-amino-4-(N-succinocarboxamide)-imidazole AMP-lyase (EC 4.3.2.2), encoded by 1423768_._4_._peg_._1053 or 1423768_._4_._peg_._1053.
- 10-Formyltetrahydrofolate + AICAR <=> Tetrahydrofolate + FAICAR in the cytosol. 10-Formyltetrahydrofolate:5'-phosphoribosyl-5-amino-4-imidazolecarboxamide formyltransferase (EC 2.1.2.3), encoded by 1423768_._4_._peg_._1314 and 1423768_._4_._peg_._1314.
- 10-Formyltetrahydrofolate + GAR <=> H+ + Tetrahydrofolate + N-Formyl-GAR in the cytosol. 10-Formyltetrahydrofolate:5'-phosphoribosylglycinamide formyltransferase (EC 2.1.2.2), encoded by 1423768_._4_._peg_._1315 or 1423768_._4_._peg_._1315.
- H2O + ATP + L-Glutamine + N-Formyl-GAR => ADP + Phosphate + L-Glutamate + H+ + 5'-Phosphoribosylformylglycinamidine in the cytosol. 5'-Phosphoribosylformylglycinamide:L-glutamine amido-ligase (ADP-forming) (EC 6.3.5.3), encoded by 1423768_._4_._peg_._1318 and 1423768_._4_._peg_._1319.
- ATP + 5'-Phosphoribosylformylglycinamidine <=> ADP + Phosphate + H+ + AIR in the cytosol. 2-(Formamido)-N1-(5-phosphoribosyl)acetamidine cyclo-ligase (ADP-forming) (EC 6.3.3.1), encoded by 1423768_._4_._peg_._1316 or 1423768_._4_._peg_._1316.
- H2O + IMP <=> FAICAR in the cytosol. IMP 1,2-hydrolase (decyclizing) (EC 2.1.2.3, 3.5.4.10), encoded by 1423768_._4_._peg_._1314 and 1423768_._4_._peg_._1314.
- H2O + NAD + IMP <=> NADH + H+ + XMP in the cytosol. IMP:NAD+ oxidoreductase (EC 1.1.1.205), encoded by 1423768_._4_._peg_._243.
- ATP + H+ + GMP <=> ADP + GDP in the cytosol. ATP:GMP phosphotransferase (EC 2.7.4.8), encoded by 1423768_._4_._peg_._618 or 1423768_._4_._peg_._618.
- PRPP + HYXN => PPi + H+ + IMP in the cytosol. IMP:diphosphate phospho-D-ribosyltransferase (EC 2.4.2.8), encoded by 1423768_._4_._peg_._1300.
- H2O + H+ + Adenine <=> NH3 + HYXN in the cytosol. Adenine aminohydrolase (EC 3.5.4.2), encoded by 1423768_._4_._peg_._356.
- PRPP + XAN => PPi + H+ + XMP in the cytosol. XMP:pyrophosphate phosphoribosyltransferase (EC 2.4.2.22, 2.4.2.8), encoded by 1423768_._4_._peg_._1300 or 1423768_._4_._peg_._766.
- PRPP + Adenine => PPi + AMP + H+ in the cytosol. AMP:diphosphate phospho-D-ribosyltransferase (EC 2.4.2.7, 2.4.2.8), encoded by 1423768_._4_._peg_._482.
- H2O + L-Glutamine + PRPP => PPi + L-Glutamate + H+ + 5-Phosphoribosylamine in the cytosol. 5-phosphoribosylamine:diphosphate phospho-alpha-D-ribosyltransferase (glutamate-amidating) (EC 2.4.2.14), encoded by 1423768_._4_._peg_._1317.
- ATP + Glycine + 5-Phosphoribosylamine => ADP + Phosphate + H+ + GAR in the cytosol. 5-Phospho-D-ribosylamine:glycine ligase (ADP-forming) (EC 6.3.4.13), encoded by 1423768_._4_._peg_._1313.
- ATP + L-Aspartate + 5'-Phosphoribosyl-4-carboxy-5-aminoimidazole => ADP + Phosphate + H+ + SAICAR in the cytosol. 1-(5-Phosphoribosyl)-5-amino-4-carboxyimidazole:L-aspartate ligase (ADP-forming) (EC 6.3.2.6), encoded by 1423768_._4_._peg_._1321 or 1423768_._4_._peg_._1316.
- H2O + ADPribose => AMP + 2 H+ + ribose-5-phosphate in the cytosol. ADPribose ribophosphohydrolase (EC 3.6.1.-, 3.6.1.13, 3.6.1.21), encoded by 1423768_._4_._peg_._438.
- ATP + Deoxyadenosine <=> ADP + H+ + dAMP in the cytosol. ATP:deoxyadenosine 5'-phosphotransferase (EC 2.7.1.76), encoded by (1423768_._4_._peg_._742 or 1423768_._4_._peg_._814) and (1423768_._4_._peg_._742 or 1423768_._4_._peg_._814).
- ATP + H+ + dAMP <=> ADP + dADP in the cytosol. ATP:dAMP phosphotransferase (EC 2.7.4.11, 2.7.4.3), encoded by 1423768_._4_._peg_._782.
- ADP + trdrd => H2O + dADP + trdox in the cytosol. 2'-Deoxyadenosine 5'-diphosphate:oxidized-thioredoxin 2'-oxidoreductase (EC 1.17.4.1), encoded by 1423768_._4_._peg_._1174 and 1423768_._4_._peg_._33 and 1423768_._4_._peg_._34.
- ATP + GTP <=> AMP + 2 H+ + Guanosine 5'-triphosphate,3'-diphosphate in the cytosol. ATP:GTP 3'-diphosphotransferase (EC 2.7.6.5), encoded by 1423768_._4_._peg_._523 or 1423768_._4_._peg_._415.
- H2O + 2',3'-Cyclic AMP => H+ + 3'-AMP in the cytosol. 2',3'-Cyclic AMP 3'-nucleotidohydrolase (EC 3.1.4.16), encoded by 1423768_._4_._peg_._1080.
- H2O + 2',3'-Cyclic GMP => H+ + Gp in the cytosol. 2',3'-Cyclic GMP 3'-nucleotidohydrolase (EC 3.1.4.16), encoded by 1423768_._4_._peg_._1080.
- ATP + Adenosine <=> ADP + AMP + H+ in the cytosol. ATP:adenosine 5'-phosphotransferase (EC 2.7.1.20, 2.7.1.74), encoded by 1423768_._4_._peg_._712.
- GDP + trdrd => H2O + dGDP + trdox in the cytosol. 2'-Deoxyguanosine 5'-diphosphate:oxidized-thioredoxin 2'-oxidoreductase (EC 1.17.4.1), encoded by 1423768_._4_._peg_._1174 and 1423768_._4_._peg_._33 and 1423768_._4_._peg_._34.
- H2O + 5-Hydroxyisourate => H+ + 5-Hydroxy-2-oxo-4-ureido-2,5-dihydro-1H-imidazole-5-carboxylate in the cytosol. 5-Hydroxyisourate amidohydrolase (EC 3.5.2.17), encoded by 1423768_._4_._peg_._1060.
- 5-Hydroxy-2-oxo-4-ureido-2,5-dihydro-1H-imidazole-5-carboxylate => CO2 + (R)-Allantoin in the cytosol. rxn04457, no gene assigned.
- ATP + trdrd => H2O + dATP + trdox in the cytosol. 2'-Deoxyadenosine 5'-triphosphate:oxydized-thioredoxin 2'-oxidoreductase (EC 1.17.4.2), encoded by 1423768_._4_._peg_._323.

Genes: 1423768_._4_._peg_._1300, 1423768_._4_._peg_._1261, 1423768_._4_._peg_._840, 1423768_._4_._peg_._1053, 1423768_._4_._peg_._523, 1423768_._4_._peg_._1055, 1423768_._4_._peg_._782, 1423768_._4_._peg_._356, 1423768_._4_._peg_._323, 1423768_._4_._peg_._742, 1423768_._4_._peg_._814, 1423768_._4_._peg_._1077, 1423768_._4_._peg_._482, 1423768_._4_._peg_._1317, 1423768_._4_._peg_._1054, 1423768_._4_._peg_._618, 1423768_._4_._peg_._1321, 1423768_._4_._peg_._1316, 1423768_._4_._peg_._766, 1423768_._4_._peg_._1314, 1423768_._4_._peg_._438, 1423768_._4_._peg_._1313, 1423768_._4_._peg_._1174, 1423768_._4_._peg_._33, 1423768_._4_._peg_._34, 1423768_._4_._peg_._415, 1423768_._4_._peg_._1080, 1423768_._4_._peg_._243, 1423768_._4_._peg_._1318, 1423768_._4_._peg_._1319, 1423768_._4_._peg_._712, 1423768_._4_._peg_._1060, 1423768_._4_._peg_._1315